creinhardtii (AuReMe/aureme_docker): Histidine metabolism
Organism: Chlamydomonas reinhardtii
26 reactions and 17 genes.

reaction | equation | compartment | EC | gene rule | PMID
5-Amino-2-oxopentanoate:2-oxoglutarate aminotransferase, chloroplast | L-Histidinol phosphate + 2-Oxoglutarate ⇌ 3-(Imidazol-4-yl)-2-oxopropyl phosphate + L-Glutamate | chloroplast | 2.6.1.9 | Cre16.g672385.t1.1 | -
1-(5-phospho-D-ribosyl)-ATP:diphosphate phospho-alpha-D-ribosyl-transferase | 5-Phospho-alpha-D-ribose 1-diphosphate + ATP → 1-(5-Phosphoribosyl)-ATP + Diphosphate | cytosol | - | Cre09.g410650.t1.2 or Cre09.g410650.t2.1 or Cre09.g410650.t3.1 | -
phosphoribosyl-ATP diphosphatase, cytosol | 1-(5-Phosphoribosyl)-ATP + H2O → 1-(5-Phosphoribosyl)-AMP + Diphosphate + H+ | cytosol | - | Cre13.g576650.t1.2 | -
phosphoribosyl-AMP cyclohydrolase, cytosol | 1-(5-Phosphoribosyl)-AMP + H2O → 1-(5-Phosphoribosyl)-5-[(5-phosphoribosylamino)methylideneamino]imidazole-4-carboxamide | cytosol | - | Cre13.g576650.t1.2 | -
1-(5-phosphoribosyl)-5-[(5-phosphoribosylamino)methylideneamino]imidazole-4-carboxamide isomerase, cytosol | 1-(5-Phosphoribosyl)-5-[(5-phosphoribosylamino)methylideneamino]imidazole-4-carboxamide → 5-[(5-phospho-1-deoxyribulos-1-ylamino)methylideneamino]-1-(5-phosphoribosyl)imidazole-4-carboxamide | cytosol | - | Cre11.g481500.t1.2 or Cre12.g495300.t1.2 | -
imizadole glycerol phosphate synthase, cytosol | 5-[(5-phospho-1-deoxyribulos-1-ylamino)methylideneamino]-1-(5-phosphoribosyl)imidazole-4-carboxamide + L-Glutamine → D-erythro-1-(Imidazol-4-yl)glycerol 3-phosphate + 5-Amino-1-(5-Phospho-D-ribosyl)imidazole-4-carboxamide + L-Glutamate + H+ | cytosol | - | Cre11.g481500.t1.2 | -
imidazoleglycerol-phosphate dehydratase, cytosol | D-erythro-1-(Imidazol-4-yl)glycerol 3-phosphate → 3-(Imidazol-4-yl)-2-oxopropyl phosphate + H2O | cytosol | - | Cre02.g103850.t1.2 | -
5-Amino-2-oxopentanoate:2-oxoglutarate aminotransferase, cytosol | L-Histidinol phosphate + 2-Oxoglutarate ⇌ 3-(Imidazol-4-yl)-2-oxopropyl phosphate + L-Glutamate | cytosol | - | Cre16.g672385.t1.1 | -
histidinol-phosphatase, cytosol | L-Histidinol phosphate + H2O + H+ → L-Histidinol + Phosphate | cytosol | 3.1.3.15 | - | -
histidinol dehydrogenase, cytosol | L-Histidinol + 2 Nicotinamide adenine dinucleotide + H2O → L-Histidine + 2 Nicotinamide adenine dinucleotide - reduced + 4 H+ | cytosol | 1.1.1.23 | Cre02.g077350.t1.2 | -
histidine decarboxylase | L-Histidine + 2 H+ → Histamine + CO2 | cytosol | 4.1.1.22, 4.1.1.28 | Cre01.g038250.t1.2 | -
amine oxidase | Histamine + O2 + H2O → Imidazole-4-acetaldehyde + Ammonium + Hydrogen peroxide + H+ | cytosol | 1.4.3.22, 1.4.3.6 | Cre13.g572750.t1.1 or Cre13.g572750.t2.1 or Cre13.g572750.t3.1 | -
aldehyde dehydrogenase (NAD+), Imidazole-4-acetate forming | Imidazole-4-acetaldehyde + Nicotinamide adenine dinucleotide + H2O → Imidazole-4-acetate + Nicotinamide adenine dinucleotide - reduced + 2 H+ | cytosol | - | Cre12.g500150.t1.1 | -
histidine---tRNA ligase | ATP + L-Histidine + tRNA(His) → AMP + Diphosphate + L-Histidyl-tRNA(His) + H+ | cytosol | - | Cre02.g142352.t1.1 | -
Histidine-tRNA aminoacylhydrolase | L-Histidyl-tRNA(His) + H2O → L-Histidine + tRNA(His) | cytosol | - | Cre17.g747297.t1.1 or Cre02.g076600.t1.2 | -
histidase | L-Histidine → Urocanate + Ammonium | cytosol | - | - | -
urocanase | Urocanate + H2O → 4-Imidazolone-5-propanoate + H+ | cytosol | 4.2.1.49 | - | -
4-oxoglutaramate generation (non-enzymatic) | 4-Imidazolone-5-propanoate + 2 Nicotinamide adenine dinucleotide + 3 H2O + H+ → 4-oxoglutaramate + Formate + Ammonium + 2 Nicotinamide adenine dinucleotide - reduced | cytosol | - | - | -
Hydrolysis (non-enzymatic) | 4-oxoglutaramate + H2O → 2-Oxoglutarate + Ammonium | cytosol | - | - | -
histidinol-phosphatase, chloroplast | L-Histidinol phosphate + H2O → L-Histidinol + Phosphate | chloroplast | 3.1.3.15 | - | -
histidinol dehydrogenase, chloroplast | L-Histidinol + 2 Nicotinamide adenine dinucleotide + H2O → L-Histidine + 2 Nicotinamide adenine dinucleotide - reduced + 3 H+ | chloroplast | 1.1.1.23 | Cre02.g077350.t1.2 | -
phosphoribosyl-ATP diphosphatase, chloroplast | 1-(5-Phosphoribosyl)-ATP + H2O → 1-(5-Phosphoribosyl)-AMP + Diphosphate + 4 H+ | chloroplast | 3.6.1.31 | Cre13.g576650.t1.2 | -
phosphoribosyl-AMP cyclohydrolase, chloroplast | 1-(5-Phosphoribosyl)-AMP + H2O → 1-(5-Phosphoribosyl)-5-[(5-phosphoribosylamino)methylideneamino]imidazole-4-carboxamide | chloroplast | 3.5.4.19 | Cre13.g576650.t1.2 | -
1-(5-phosphoribosyl)-5-[(5-phosphoribosylamino)methylideneamino]imidazole-4-carboxamide isomerase, chloroplast | 1-(5-Phosphoribosyl)-5-[(5-phosphoribosylamino)methylideneamino]imidazole-4-carboxamide → 5-[(5-phospho-1-deoxyribulos-1-ylamino)methylideneamino]-1-(5-phosphoribosyl)imidazole-4-carboxamide | chloroplast | 5.3.1.16 | Cre11.g481500.t1.2 or Cre12.g495300.t1.2 | -
imizadole glycerol phosphate synthase, chloroplast | 5-[(5-phospho-1-deoxyribulos-1-ylamino)methylideneamino]-1-(5-phosphoribosyl)imidazole-4-carboxamide + L-Glutamine → D-erythro-1-(Imidazol-4-yl)glycerol 3-phosphate + 5-Amino-1-(5-Phospho-D-ribosyl)imidazole-4-carboxamide + L-Glutamate + H+ | chloroplast | 2.4.2.-, 4.1.3.-, 4.3.2. | Cre11.g481500.t1.2 | -
imidazoleglycerol-phosphate dehydratase, chloroplast | D-erythro-1-(Imidazol-4-yl)glycerol 3-phosphate → 3-(Imidazol-4-yl)-2-oxopropyl phosphate + H2O | chloroplast | 4.2.1.19 | Cre02.g103850.t1.2 | -